# Nitrogen cycle - Agrobacterium tumefaciens Ach5
KEGG pathway atf01310
Organism: Agrobacterium tumefaciens Ach5 (Prokaryotes > Bacteria > Alphaproteobacteria > Agrobacterium)
Genes are placed on KEGG's reference pathway by orthology. The organism may not use every step.
Class: Pathway map

## Assimilatory nitrate reduction, nitrate => ammonia (module M00531, complete in this genome)
(1) Nitrate => Nitrite. Nitrite + Acceptor + H2O <=> Nitrate + Reduced acceptor (R00798, EC 1.7.99.-). Catalysed by assimilatory nitrate reductase catalytic subunit: nasA (Ach5_36790).
(2) Nitrite => Ammonia. Ammonia + 3 NAD+ + 2 H2O <=> Nitrite + 3 NADH + 3 H+ (R00787, EC 1.7.1.4). Catalysed by nitrite reductase [NAD(P)H] small subunit: nirD (Ach5_36810); nitrite reductase [NAD(P)H] large subunit: nirB (Ach5_36820). Alternatively: Ammonia + 3 NADP+ + 2 H2O <=> Nitrite + 3 NADPH + 3 H+ (R00789, EC 1.7.1.4). Catalysed by nitrite reductase [NAD(P)H] small subunit: nirD; nitrite reductase [NAD(P)H] large subunit: nirB.

## Modules complete in this genome
  Assimilatory nitrate reduction, nitrate => ammonia (M00531)
